Inositol phosphate metabolism - Buchnera aphidicola (Aphis glycines)
KEGG pathway baph00562
Organism: Buchnera aphidicola (Aphis glycines) (Prokaryotes > Bacteria > Enterobacteria > Buchnera)
Projected from a reference pathway through KEGG orthologs, so not all of it need apply to this organism.
Class: Metabolism > Carbohydrate metabolism

Reactions
* 1D-myo-Inositol 3-phosphate => myo-Inositol. 1D-myo-Inositol 3-phosphate + H2O <=> myo-Inositol + Orthophosphate (R01187, EC 3.1.3.25). Catalysed by myo-inositol-1(or 4)-monophosphatase: IX46_01480.
* Inositol 1-phosphate => myo-Inositol. Inositol 1-phosphate + H2O <=> myo-Inositol + Orthophosphate (R01185, EC 3.1.3.25). Catalysed by myo-inositol-1(or 4)-monophosphatase: IX46_01480.
* Glycerone phosphate => D-Glyceraldehyde 3-phosphate. D-Glyceraldehyde 3-phosphate <=> Glycerone phosphate (R01015, EC 5.3.1.1). Catalysed by triosephosphate isomerase (TIM): IX46_01595.
* myo-Inositol 4-phosphate => myo-Inositol. myo-Inositol 4-phosphate + H2O <=> myo-Inositol + Orthophosphate (R01186, EC 3.1.3.25). Catalysed by myo-inositol-1(or 4)-monophosphatase: IX46_01480.
